One subsystem of AGORA2 Acinetobacter baumannii AB0057, a genome-scale metabolic model of Acinetobacter baumannii AB0057, version 2.01: 3 reactions and 2 genes.

reaction | equation | compartment | EC | gene rule | PMID
nitrate reductase NADH | proton + Nicotinamide adenine dinucleotide - reduced + Nitrate → Water + Nicotinamide adenine dinucleotide + Nitrite | cytosol | 1.7.1.1 | 480119.5.2273_34.peg | -
nitrate reductase NADPH | proton + Nicotinamide adenine dinucleotide phosphate - reduced + Nitrate → Water + Nicotinamide adenine dinucleotide phosphate + Nitrite | cytosol | 1.7.1.3 | 480119.5.2273_34.peg | -
Ureidoglycolate hydrolase | Water + 2 proton + (-)-Ureidoglycolate → Carbon dioxide + glyoxylate + 2 Ammonium | cytosol | 3.5.3.19 | g.1744.peg.2221 | -

Genes: 480119.5.2273_34.peg, g.1744.peg.2221

Subsystem: Nitrogen metabolism